Benzoxazinoid biosynthesis in Moraxella catarrhalis (strain RH4)
Subsystem of Path2Models BMID000000141520, a genome-scale metabolic model of Moraxella catarrhalis (strain RH4). It holds 1 reaction and 3 genes.
The model assigns no subsystems; reactions are grouped by the KEGG pathway of their KEGG reaction, so a group may be only a fragment of its pathway. Arrows are two-way because the pipeline did not curate directions.

reaction | equation | compartment | EC | gene rule | PMID
MNXR5141_i: (1S,2R)-1-C-(indol-3-yl)glycerol 3-phosphate D-glyceraldehyde-3-phosphate-lyase | indole + D-glyceraldehyde 3-phosphate ⇌ (1S,2R)-1-C-(indol-3-yl)glycerol 3-phosphate(2-) | intracellular | 4.1.2.8, 4.2.1.20 | MCR_1425 or MetaCyc_GHBK_1460_MONOMER or MetaCyc_GHBK_1461_MONOMER | -

Genes: MCR_1425, MetaCyc_GHBK_1460_MONOMER, MetaCyc_GHBK_1461_MONOMER